One subsystem of Gut microbiome atlas model msp_0213, a genome-scale metabolic model of Flavonifractor plautii (metagenomic species pangenome msp_0213): 8 reactions.
The model file names no subsystems; reactions are grouped by the subsystem or pathway that their identifiers have in BiGG, VMH, KEGG or MetaCyc, so a group may be only a fragment of its pathway.

1. D-Glucuronolactone:NAD+ oxidoreductase, EC 1.2.1.3
   2 H2O + NAD + Glucurone -> NADH + 3 H+ + D-Glucarate  (cytosol)

2. D-Glucarate hydro-lyase, EC 4.2.1.40
   D-Glucarate -> H2O + 5-Dehydro-4-deoxy-D-glucarate  (cytosol)

3. D-glucarate hydro-lyase, EC 4.2.1.40
   D-Glucarate -> H2O + 2-Dehydro-3-deoxy-D-glucarate  (cytosol)

4. D-galactarate hydro-lyase, EC 4.2.1.42
   D-Mucic acid -> H2O + 5-Dehydro-4-deoxy-D-glucarate  (cytosol)

5. rxn07486, EC 2.7.1.69
   L-Ascorbate + H+ + Protein N-pros-phosphohistidine -> Protein histidine + L-Ascorbate 6-phosphate  (cytosol)

6. L-ascorbate 6-phosphate lactonase, EC 3.1.1.-
   H2O + L-Ascorbate 6-phosphate -> 3-keto-L-gulonate-6-phosphate  (cytosol)

7. rxn07489, EC 3.1.3.-
   H2O + L-Galactose 1-phosphate -> Phosphate + H+ + L-Galactose  (cytosol)

8. rxn07490, EC 1.1.1.122
   NAD + L-Galactose <-> NADH + H+ + L-Galactono-1,4-lactone  (cytosol)

Subsystem: Ascorbate and aldarate metabolism